D-Glutamine and D-glutamate metabolism in an organism or community that the file does not name
Subsystem of bin_19 (msysbio/microbetag), a genome-scale metabolic model of an organism or community that the file does not name. It holds 3 reactions and 3 genes.
The model file names no subsystems; reactions are grouped by the subsystem or pathway that their identifiers have in BiGG, VMH, KEGG or MetaCyc, so a group may be only a fragment of its pathway.

1. UDP-N-acetylmuramate:L-alanine ligase (ADP-forming), EC 6.3.2.8
   UDP-MurNAc + ATP + L-Alanine -> UDP-N-acetylmuramoyl-L-alanine + ADP + Phosphate + H+  (cytosol)
   Genes: bin_19.peg.1891

2. UDP-N-acetylmuramoyl-L-alanine:D-glutamate ligase(ADP-forming), EC 6.3.2.9
   D-Glutamate + ATP + UDP-N-acetylmuramoyl-L-alanine -> ADP + Phosphate + H+ + UDP-N-acetylmuramoyl-L-alanyl-D-glutamate  (cytosol)
   Genes: bin_19.peg.1888

3. glutamate racemase, EC 5.1.1.3
   L-Glutamate <-> D-Glutamate  (cytosol)
   Genes: bin_19.peg.3738

Genes: bin_19.peg.1891, bin_19.peg.1888, bin_19.peg.3738